One subsystem of 1496.1556.PATRIC.KEGGprot.bhi (csbl/cdifficile_diet_interactions), a genome-scale metabolic model of an organism or community that the file does not name: 26 reactions and 41 genes.
The model file names no subsystems; reactions are grouped by the subsystem or pathway that their identifiers have in BiGG, VMH, KEGG or MetaCyc, so a group may be only a fragment of its pathway.
Identifiers like cdf:CD630_27330 are KEGG genes, often of other species, which seem to stand in for this genome's matching genes.

reaction | equation | compartment | EC | gene rule | PMID
L-Cystine L-Cysteine-Lyase (Deaminating) | L-Cystine + H2O ⇌ Thiocysteine + NH3 + Pyruvate | cytosol | 4.4.1.1, 4.4.1.8 | cdf:CD630_27330 or cdf:CD630_26960 or cdc:CD196_1806 or cdc:CD196_2330 or fpe:Ferpe_0257 or cdf:CD630_34410 or cdc:CD196_2817 | -
3-Mercaptopyruvate:cyanide sulfurtransferase | Mercaptopyruvate + Sulfite ⇌ Pyruvate + H2S2O3 | cytosol | 2.8.1.2 | cdf:CD630_15350 | -
Beta-cystathionase | (2R)-2-azaniumyl-4-{[(2R)-2-azaniumyl-2-carboxylatoethyl]sulfanyl}butanoate + H2O → Homocysteine + NH3 + Pyruvate | cytosol | 4.4.1.8 | cdf:CD630_27330 or cdf:CD630_26960 or cdc:CD196_1806 or cdc:CD196_2330 or fpe:Ferpe_0257 or cdf:CD630_34410 or cdc:CD196_2817 | -
5-Methyltetrahydrofolate:L-homocysteine S-methyltransferase | Homocysteine + 5-Methyltetrahydrofolate ⇌ L-Methionine + Tetrahydrofolate | cytosol | 2.1.1.13 | eel:EUBELI_01383 or cdf:CD630_35960 | -
2-keto-4-methylthiobutyrate transamination | 4-methylthio 2-oxobutyrate + L-Glutamate ⇌ 2-Oxoglutarate + L-Methionine | cytosol | 2.6.1.5, 2.6.1.57 | mdv:C5Q96_00430 or cdf:CD630_23820 | -
L-Cysteate:2-oxoglutarate aminotransferase | L-Cysteate + 2-Oxoglutarate ⇌ 3-Sulfopyruvate + L-Glutamate | cytosol | 2.6.1.1 | pdc:CDIF630_03092 or cdf:CD630_13390 or cdf:CD630_01070 | -
3-Sulfino-L-Alanine:2-Oxoglutarate Aminotransferase | 2-Oxoglutarate + 3-Sulfinoalanine ⇌ 3-Sulfinopyruvate + L-Glutamate | cytosol | 2.6.1.1 | pdc:CDIF630_03092 or cdf:CD630_13390 or cdf:CD630_01070 | -
Methionine Adenosyltransferase | H2O + ATP + L-Methionine → Phosphate + PPi + S-Adenosyl-L-methionine + H+ | cytosol | 2.5.1.6 | cdf:CD630_01300 | -
Adenosylmethionine Decarboxylase | S-Adenosyl-L-methionine + H+ → S-Adenosylmethioninamine + CO2 | cytosol | 4.1.1.50 | cdf:CD630_08890 | -
Putrescine Aminopropyltransferase | Putrescine + S-Adenosylmethioninamine ⇌ Spermidine + H+ + 5-Methylthioadenosine | cytosol | 2.5.1.16 | cdf:CD630_08900 | -
5'-methylthioadenosine nucleosidase | 5-Methylthioadenosine + H2O ⇌ 5-Methylthio-D-ribose + Adenine | cytosol | 3.2.2.16, 3.2.2.9 | rob:CK5_10360 or cdf:CD630_26110 | -
S-Adenosyl-L-homocysteine homocysteinylribohydrolase | H2O + S-Adenosyl-homocysteine ⇌ S-Ribosylhomocysteine + Adenine | cytosol | 3.2.2.9 | rob:CK5_10360 or cdf:CD630_26110 | -
S-(5-deoxy-D-ribos-5-yl)-L-homocysteine homocysteine-lyase[(4S)-4,5-dihydroxypentan-2,3-dione-forming] | S-Ribosylhomocysteine → N-(3-Oxododecanoyl)homoserine lactone + Homocysteine | cytosol | 4.4.1.21 | cdf:CD630_35980 | -
ADENOSYLHOMOCYSTEINASE-RXN | H2O + S-Adenosyl-homocysteine ⇌ Homocysteine + Adenosine | cytosol | 3.3.1.1 | prg:RB151_009590 | -
S-Adenosylmethioninamine:Spermidine 3-Aminopropyltransferase | Spermine + H+ + 5-Methylthioadenosine ⇌ Spermidine + S-Adenosylmethioninamine | cytosol | 2.5.1.16, 2.5.1.22 | cdf:CD630_08900 | -
DNA (cytosine-5-)-methyltransferase | DNA cytosine + S-Adenosyl-L-methionine ⇌ DNA 5-methylcytosine + S-Adenosyl-homocysteine + H+ | cytosol | 2.1.1.37 | kan:IMCC3317_00230 or rto:RTO_14860 or bgx:ESN35_06080 or vig:BKP57_06465 or dsw:QR90_05065 or ebh:BSEPE_1405 | -
L-Methionine methanethiol-lyase (deaminating) | H2O + L-Methionine → MTTL + NH3 + 2-Oxobutyrate | cytosol | 4.4.1.11 | cdf:CD630_35770 or cbi:CLJ_B0032 | -
3-Sulfino-L-alanine 4-carboxy-lyase | 3-Sulfinoalanine + H+ ⇌ Sulfur dioxide + L-Alanine | cytosol | 4.1.1.12 | cdf:CD630_25150 | -
Serine Acetyltransferase | Acetyl-CoA + L-Serine ⇌ CoA + O-Acetyl-L-serine | cytosol | 2.3.1.30 | bsym:CIT39_05030 or cdf:CD630_15950 | -
Cysteine Synthase | H2S + O-Acetyl-L-serine → Acetate + L-Cysteine | cytosol | 2.5.1.47, 2.5.1.65 | cdf:CD630_16650 or pfla:Pflav_073950 or cdf:CD630_15940 | -
L-Cysteine Hydrogen-Sulfide-Lyase (Deaminating; Pyruvate-Forming) | L-Cysteine + H2O → NH3 + Pyruvate + H2S + H+ | cytosol | 4.1.99.1, 4.4.1.1, 4.4.1.28 | cdf:CD630_27330 or cdf:CD630_26960 or cdc:CD196_1806 or cdc:CD196_2330 or mvu:Metvu_0638 or fpe:Ferpe_0257 or cdf:CD630_34410 or cdc:CD196_2817 | -
O-Acetyl-L-Homoserine:Hydrogen Sulfide S-(3-Amino-3-Carboxypropyl)Transferase | O-Acetyl-L-homoserine + H2S → Acetate + Homocysteine | cytosol | 2.5.1.49, 4.2.99.10 | cdf:CD630_18250 | -
Homoserine O-Succinyltransferase | Succinyl-CoA + L-Homoserine → O-Succinyl-L-homoserine + CoA | cytosol | 2.3.1.46 | cdf:CD630_18260 | -
Acetyl-CoA:L-homoserine O-acetyltransferase | Acetyl-CoA + L-Homoserine → CoA + O-Acetyl-L-homoserine | cytosol | 2.3.1.31 | cdf:CD630_18260 | -
3-Mercaptolactate:NAD+ oxidoreductase | 3-Mercaptolactate + NAD ⇌ NADH + H+ + Mercaptopyruvate | cytosol | 1.1.1.27 | cdf:CD630_21640 | -
L-Serine hydro-lyase (deaminating) | L-Serine ⇌ Dehydroalanine + H2O | cytosol | 4.3.1.17 | cdf:CD630_32220 | -

Genes: cdf:CD630_27330, cdf:CD630_26960, cdc:CD196_1806, cdc:CD196_2330, mvu:Metvu_0638, fpe:Ferpe_0257, cdf:CD630_34410, cdc:CD196_2817, cdf:CD630_35980, cdf:CD630_15350, cdf:CD630_25150, cdf:CD630_18250, cdf:CD630_08890, rob:CK5_10360, cdf:CD630_26110, mdv:C5Q96_00430, cdf:CD630_23820, kan:IMCC3317_00230, rto:RTO_14860, bgx:ESN35_06080, vig:BKP57_06465, dsw:QR90_05065, ebh:BSEPE_1405, cdf:CD630_16650, pfla:Pflav_073950, cdf:CD630_15940, eel:EUBELI_01383, cdf:CD630_35960, cdf:CD630_08900, bsym:CIT39_05030, cdf:CD630_15950, cdf:CD630_01300, cdf:CD630_35770, cbi:CLJ_B0032, prg:RB151_009590, cdf:CD630_18260, pdc:CDIF630_03092, cdf:CD630_13390, cdf:CD630_01070, cdf:CD630_21640, cdf:CD630_32220

Subsystem: Cysteine and methionine metabolism